ModelinRefCondition_4abz_c (bgoli/cbmpy-dev): Transport, Inner Membrane
Organism: an organism or community that the file does not name
23 reactions.
The model file names no subsystems; reactions are grouped by the subsystem or pathway that their identifiers have in BiGG, VMH, KEGG or MetaCyc, so a group may be only a fragment of its pathway.

- L-Glutamate [periplasm] + Sodium [periplasm] => L-Glutamate [cytosol] + Sodium [cytosol]. Na+/glutamate symport (periplasm), no gene assigned.
- H2 [periplasm] <=> H2 [cytosol]. hydrogen transport, no gene assigned.
- H+ [periplasm] + Mn2+ [periplasm] => H+ [cytosol] + Mn2+ [cytosol]. manganese (Mn+2) transport in via proton symport (periplasm), no gene assigned.
- ATP [cytosol] + H2O [cytosol] + Bicarbonate [periplasm] => ADP [cytosol] + H+ [cytosol] + Bicarbonate [cytosol] + Phosphate [cytosol]. Bicarbonate transport via ABC system (periplasm), no gene assigned.
- Sodium [periplasm] + Bicarbonate [periplasm] => Bicarbonate [cytosol] + Sodium [cytosol]. Bicarbonate transport (Na/HCO3 cotransport periplasme), no gene assigned.
- ATP [cytosol] + H2O [cytosol] + L-Histidine [periplasm] => ADP [cytosol] + H+ [cytosol] + Phosphate [cytosol] + L-Histidine [cytosol]. L-histidine transport via ABC system (periplasm) (EC 3.6.3.21), no gene assigned.
- H+ [periplasm] + Putrescine [periplasm] => H+ [cytosol] + Putrescine [cytosol]. putrescine transport in via proton symport, no gene assigned.
- ATP [cytosol] + H2O [cytosol] + L-Proline [periplasm] => ADP [cytosol] + H+ [cytosol] + Phosphate [cytosol] + L-Proline [cytosol]. L-proline transport via ABC system (periplasm), no gene assigned.
- H+ [periplasm] + Acetate [periplasm] <=> H+ [cytosol] + Acetate [cytosol]. acetate reversible transport via proton symport (periplasm), no gene assigned.
- ATP [cytosol] + H2O [cytosol] + L-Alanine [periplasm] => ADP [cytosol] + H+ [cytosol] + Phosphate [cytosol] + L-Alanine [cytosol]. L-alanine transport via ABC system (periplasm), no gene assigned.
- H+ [periplasm] + D-Glucose [periplasm] <=> D-Glucose [cytosol] + H+ [cytosol]. D-glucose transport in via proton symport (periplasm), no gene assigned.
- ATP [cytosol] + H2O [cytosol] + Putrescine [periplasm] => ADP [cytosol] + H+ [cytosol] + Phosphate [cytosol] + Putrescine [cytosol]. putrescine transport via ABC system (periplasm) (EC 3.6.3.31), no gene assigned.
- ATP [cytosol] + H2O [cytosol] + L-Leucine [periplasm] => ADP [cytosol] + H+ [cytosol] + Phosphate [cytosol] + L-Leucine [cytosol]. L-leucine transport via ABC system (periplasm), no gene assigned.
- CO2 [cytosol] => CO2 [periplasm]. CO2 transport via diffusion ( cytosol to periplasm ), no gene assigned.
- ATP [cytosol] + H2O [cytosol] + L-Arginine [periplasm] => ADP [cytosol] + H+ [cytosol] + Phosphate [cytosol] + L-Arginine [cytosol]. L-arginine transport via ABC system (periplasm) (EC 3.6.3.21), no gene assigned.
- Carbon monoxide [periplasm] <=> Carbon monoxide [cytosol]. co transport via diffusion (periplasm to cytosol), no gene assigned.
- ATP [cytosol] + H2O [cytosol] + L-Lysine [periplasm] => ADP [cytosol] + H+ [cytosol] + Phosphate [cytosol] + L-Lysine [cytosol]. L-lysine transport via ABC system (periplasm) (EC 3.6.3.21), no gene assigned.
- ATP [cytosol] + H2O [cytosol] + Calcium [periplasm] => ADP [cytosol] + H+ [cytosol] + Phosphate [cytosol] + Calcium [cytosol]. calcium transport via ABC system (periplasm) (EC 3.6.3, 3.6.3.8), no gene assigned.
- ATP [cytosol] + H2O [cytosol] + Nitrate [periplasm] => ADP [cytosol] + H+ [cytosol] + Phosphate [cytosol] + Nitrate [cytosol]. Nitrate transport via ABC system (periplasm) (EC 3.6.3.26), no gene assigned.
- ATP [cytosol] + H2O [cytosol] + Spermidine [periplasm] => ADP [cytosol] + H+ [cytosol] + Phosphate [cytosol] + Spermidine [cytosol]. spermidine transport via ABC system (periplasm) (EC 3.6.3.31), no gene assigned.
- H2O [periplasm] <=> H2O [cytosol]. H2O transport via diffusion (periplasm), no gene assigned.
- ATP [cytosol] + H2O [cytosol] + L-Glutamine [periplasm] => ADP [cytosol] + H+ [cytosol] + Phosphate [cytosol] + L-Glutamine [cytosol]. L-glutamine transport via ABC system (periplasm) (EC 3.6.3.21), no gene assigned.
- H+ [periplasm] + Cyanate [periplasm] => H+ [cytosol] + Cyanate [cytosol]. Cyanate transport via proton symport (periplasm), no gene assigned.